Generated from BioCyc Pathway/Genome Database (AgileBioFoundry/synelcyc): queuosine biosynthesis
Organism: an organism or community that the file does not name
4 reactions and 3 genes.

1. queuine:NADP+ oxidoreductase (RXN0-4022), EC 1.7.1.13
   preQ0 + 2 NADPH + 3 H+ => preQ1 + 2 NADP+  (CCO-CYTOSOL)

2. Q-insertase (RXN0-1321), EC 2.4.2.29
   a guanine34 in tRNA + preQ1 => a 7-aminomethyl-7-deazaguanosine34 in tRNA + guanine  (CCO-CYTOSOL)
   Genes: SYNPCC7942_0455

3. S-adenosylmethionine:tRNA ribosyltransferase-isomerase (RXN0-1342), EC 2.4.99.17
   S-adenosyl-L-methionine + a 7-aminomethyl-7-deazaguanosine34 in tRNA => an epoxyqueuosine34 in tRNA + adenine + L-methionine + H+  (CCO-CYTOSOL)
   Genes: SYNPCC7942_2348

4. RXN-12104, EC 1.17.99.6
   an epoxyqueuosine34 in tRNA + a reduced electron acceptor => a queuosine34 in tRNA + an oxidized electron acceptor + H2O  (CCO-CYTOSOL)
   Genes: SYNPCC7942_0530

Genes: SYNPCC7942_2348, SYNPCC7942_0530, SYNPCC7942_0455